folate transformations I in an organism or community that the file does not name
Subsystem of BPE_RA7 (Devlin-Moyer/macaw), a genome-scale metabolic model of an organism or community that the file does not name. It holds 7 reactions and 9 genes.

1. methionine synthase;cob(I)alamin-dependent methionine synthase, EC 2.1.1.13
   5-METHYL-THF-GLU-N + L-homocysteine -> L-methionine + H4PteGlun  (system)
   Genes: BP3594

2. 5,10-methylenetetrahydrofolate:glycine hydroxymethyltransferase;serine hydroxymethyltransferase, EC 2.1.2.1
   L-serine + H4PteGlun <-> glycine + (-)CH2H4folate + H2O  (system)
   Genes: BP2952

3. glycine cleavage complex;glycine decarboxylase;gcv system
   glycine + NAD+ + H4PteGlun <-> ammonium + CO2 + (-)CH2H4folate + NADH  (system)
   Genes: BP0195 or BP0197

4. 5,10-methylenetetrahydrofolate:NADP+ oxidoreductase;methylenetetrahydrofolate dehydrogenase;NADP-dependent methylenetetrahydrofolate dehydrogenase;NADP-dependent methylene tetrahydrofolate dehydrogenase;NADP+-dependent methylenetetrahydrofolate dehydrogenase, EC 1.5.1.5
   (-)CH2H4folate + NADP+ <-> 5-10-METHENYL-THF-GLU-N + NADPH  (system)
   Genes: BP0990 or BP2522

5. 5,10-methenyl-tetrahydropteroyl-[gamma-Glu] 5-hydrolase (decyclizing);methenyl tetrahydrofolate cyclohydrolase;5,10-methenyltetrahydrofolate 5-hydrolase (decyclizing);methenyltetrahydrofolate cyclohydrolase, EC 3.5.4.9
   5-10-METHENYL-THF-GLU-N + H2O <-> FORMYL-THF-GLU-N + H+  (system)
   Genes: BP0990 or BP2522

6. formyltetrahydrofolate deformylase;10-formyltetrahydrofolate hydrolase, EC 3.5.1.10
   FORMYL-THF-GLU-N + H2O -> formate + H+ + H4PteGlun  (system)
   Genes: BP2514 or BP3254

7. 5,10-methylenetetrahydrofolate reductase;methylene tetrahydrofolate reductase, EC 1.5.1.20
   (-)CH2H4folate + NADH + H+ -> 5-METHYL-THF-GLU-N + NAD+  (system)
   Genes: BP3066